modelKMX_Inulinase (edkerk/pcSecYeastSpecies): Reactions with no subsystem (part 104 of 106)
Organism: an organism or community that the file does not name
17131 reactions and 738 genes.

17045. r_KLMA_50385_peptide_translation
   489 ATP + 978 H2O + 489 GTP + 16 Val-tRNA(Val) + 11 Ile-tRNA(Ile) + 14 Leu-tRNA(Leu) + 3 Trp-tRNA(Trp) + 6 Met-tRNA(Met) + 3 His-tRNA(His) + 9 Tyr-tRNA(Tyr) + 11 Ala-tRNA(Ala) + 14 Asn-tRNA(Asn) + 11 Gln-tRNA(Gln) + 12 Gly-tRNA(Gly) + 35 Lys-tRNA(Lys) + 6 Phe-tRNA(Phe) + 4 Pro-tRNA(Pro) + 18 Ser-tRNA(Ser) + 7 Thr-tRNA(Thr) + 19 Asp-tRNA(Asp) + 17 s_0428 + 28 s_0748 → 978 H+ + 489 ADP + 978 phosphate + 489 GDP + 16 tRNA(Val), cytoplasmic + 11 tRNA(Ile), cytoplasmic + 14 tRNA(Leu), cytoplasmic + 3 tRNA(Trp), cytoplasmic + 6 tRNA(Met), cytoplasmic + 3 tRNA(His), cytoplasmic + 9 tRNA(Tyr), cytoplasmic + 11 tRNA(Ala), cytoplasmic + 14 tRNA(Asn), cytoplasmic + 11 tRNA(Gln), cytoplasmic + 12 tRNA(Gly), cytoplasmic + 35 tRNA(Lys), cytoplasmic + 6 tRNA(Phe), cytoplasmic + 4 tRNA(Pro), cytoplasmic + 18 tRNA(Ser), cytoplasmic + 7 tRNA(Thr), cytoplasmic + 19 tRNA(Asp), cytoplasmic + 17 s_1583 + 28 s_1591 + KLMA 50385 peptide  (cytoplasm)

17046. r_KLMA_50418_peptide_translation
   819 ATP + 1638 H2O + 819 GTP + 20 Val-tRNA(Val) + 21 Ile-tRNA(Ile) + 48 Leu-tRNA(Leu) + 3 Trp-tRNA(Trp) + 8 Met-tRNA(Met) + 2 Cys-tRNA(Cys) + 8 His-tRNA(His) + 24 Tyr-tRNA(Tyr) + 31 Ala-tRNA(Ala) + 15 Asn-tRNA(Asn) + 14 Gln-tRNA(Gln) + 18 Gly-tRNA(Gly) + 32 Lys-tRNA(Lys) + 15 Phe-tRNA(Phe) + 11 Pro-tRNA(Pro) + 29 Ser-tRNA(Ser) + 27 Thr-tRNA(Thr) + 24 Asp-tRNA(Asp) + 18 s_0428 + 41 s_0748 → 1638 H+ + 819 ADP + 1638 phosphate + 819 GDP + 20 tRNA(Val), cytoplasmic + 21 tRNA(Ile), cytoplasmic + 48 tRNA(Leu), cytoplasmic + 3 tRNA(Trp), cytoplasmic + 8 tRNA(Met), cytoplasmic + 2 tRNA(Cys), cytoplasmic + 8 tRNA(His), cytoplasmic + 24 tRNA(Tyr), cytoplasmic + 31 tRNA(Ala), cytoplasmic + 15 tRNA(Asn), cytoplasmic + 14 tRNA(Gln), cytoplasmic + 18 tRNA(Gly), cytoplasmic + 32 tRNA(Lys), cytoplasmic + 15 tRNA(Phe), cytoplasmic + 11 tRNA(Pro), cytoplasmic + 29 tRNA(Ser), cytoplasmic + 27 tRNA(Thr), cytoplasmic + 24 tRNA(Asp), cytoplasmic + 18 s_1583 + 41 s_1591 + KLMA 50418 peptide  (cytoplasm)

17047. r_KLMA_50424_peptide_translation
   2417 ATP + 4834 H2O + 2417 GTP + 74 Val-tRNA(Val) + 65 Ile-tRNA(Ile) + 142 Leu-tRNA(Leu) + 8 Trp-tRNA(Trp) + 18 Met-tRNA(Met) + 16 Cys-tRNA(Cys) + 24 His-tRNA(His) + 47 Tyr-tRNA(Tyr) + 59 Ala-tRNA(Ala) + 62 Asn-tRNA(Asn) + 48 Gln-tRNA(Gln) + 52 Gly-tRNA(Gly) + 110 Lys-tRNA(Lys) + 73 Phe-tRNA(Phe) + 52 Pro-tRNA(Pro) + 116 Ser-tRNA(Ser) + 63 Thr-tRNA(Thr) + 53 Asp-tRNA(Asp) + 34 s_0428 + 92 s_0748 → 4834 H+ + 2417 ADP + 4834 phosphate + 2417 GDP + 74 tRNA(Val), cytoplasmic + 65 tRNA(Ile), cytoplasmic + 142 tRNA(Leu), cytoplasmic + 8 tRNA(Trp), cytoplasmic + 18 tRNA(Met), cytoplasmic + 16 tRNA(Cys), cytoplasmic + 24 tRNA(His), cytoplasmic + 47 tRNA(Tyr), cytoplasmic + 59 tRNA(Ala), cytoplasmic + 62 tRNA(Asn), cytoplasmic + 48 tRNA(Gln), cytoplasmic + 52 tRNA(Gly), cytoplasmic + 110 tRNA(Lys), cytoplasmic + 73 tRNA(Phe), cytoplasmic + 52 tRNA(Pro), cytoplasmic + 116 tRNA(Ser), cytoplasmic + 63 tRNA(Thr), cytoplasmic + 53 tRNA(Asp), cytoplasmic + 34 s_1583 + 92 s_1591 + KLMA 50424 peptide  (cytoplasm)

17048. r_KLMA_50430_peptide_translation
   1797 ATP + 3594 H2O + 1797 GTP + 54 Val-tRNA(Val) + 34 Ile-tRNA(Ile) + 75 Leu-tRNA(Leu) + 3 Trp-tRNA(Trp) + 20 Met-tRNA(Met) + 2 Cys-tRNA(Cys) + 9 His-tRNA(His) + 11 Tyr-tRNA(Tyr) + 69 Ala-tRNA(Ala) + 36 Asn-tRNA(Asn) + 48 Gln-tRNA(Gln) + 52 Gly-tRNA(Gly) + 97 Lys-tRNA(Lys) + 46 Phe-tRNA(Phe) + 31 Pro-tRNA(Pro) + 65 Ser-tRNA(Ser) + 35 Thr-tRNA(Thr) + 76 Asp-tRNA(Asp) + 49 s_0428 + 86 s_0748 → 3594 H+ + 1797 ADP + 3594 phosphate + 1797 GDP + 54 tRNA(Val), cytoplasmic + 34 tRNA(Ile), cytoplasmic + 75 tRNA(Leu), cytoplasmic + 3 tRNA(Trp), cytoplasmic + 20 tRNA(Met), cytoplasmic + 2 tRNA(Cys), cytoplasmic + 9 tRNA(His), cytoplasmic + 11 tRNA(Tyr), cytoplasmic + 69 tRNA(Ala), cytoplasmic + 36 tRNA(Asn), cytoplasmic + 48 tRNA(Gln), cytoplasmic + 52 tRNA(Gly), cytoplasmic + 97 tRNA(Lys), cytoplasmic + 46 tRNA(Phe), cytoplasmic + 31 tRNA(Pro), cytoplasmic + 65 tRNA(Ser), cytoplasmic + 35 tRNA(Thr), cytoplasmic + 76 tRNA(Asp), cytoplasmic + 49 s_1583 + 86 s_1591 + KLMA 50430 peptide  (cytoplasm)

17049. r_KLMA_50445_peptide_translation
   1211 ATP + 2422 H2O + 1211 GTP + 35 Val-tRNA(Val) + 29 Ile-tRNA(Ile) + 57 Leu-tRNA(Leu) + 4 Trp-tRNA(Trp) + 8 Met-tRNA(Met) + 4 Cys-tRNA(Cys) + 8 His-tRNA(His) + 23 Tyr-tRNA(Tyr) + 38 Ala-tRNA(Ala) + 24 Asn-tRNA(Asn) + 28 Gln-tRNA(Gln) + 25 Gly-tRNA(Gly) + 70 Lys-tRNA(Lys) + 22 Phe-tRNA(Phe) + 25 Pro-tRNA(Pro) + 36 Ser-tRNA(Ser) + 22 Thr-tRNA(Thr) + 50 Asp-tRNA(Asp) + 28 s_0428 + 69 s_0748 → 2422 H+ + 1211 ADP + 2422 phosphate + 1211 GDP + 35 tRNA(Val), cytoplasmic + 29 tRNA(Ile), cytoplasmic + 57 tRNA(Leu), cytoplasmic + 4 tRNA(Trp), cytoplasmic + 8 tRNA(Met), cytoplasmic + 4 tRNA(Cys), cytoplasmic + 8 tRNA(His), cytoplasmic + 23 tRNA(Tyr), cytoplasmic + 38 tRNA(Ala), cytoplasmic + 24 tRNA(Asn), cytoplasmic + 28 tRNA(Gln), cytoplasmic + 25 tRNA(Gly), cytoplasmic + 70 tRNA(Lys), cytoplasmic + 22 tRNA(Phe), cytoplasmic + 25 tRNA(Pro), cytoplasmic + 36 tRNA(Ser), cytoplasmic + 22 tRNA(Thr), cytoplasmic + 50 tRNA(Asp), cytoplasmic + 28 s_1583 + 69 s_1591 + KLMA 50445 peptide  (cytoplasm)

17050. r_KLMA_50466_peptide_translation
   863 ATP + 1726 H2O + 863 GTP + 43 Val-tRNA(Val) + 24 Ile-tRNA(Ile) + 36 Leu-tRNA(Leu) + 8 Trp-tRNA(Trp) + 15 Met-tRNA(Met) + 10 Cys-tRNA(Cys) + 11 His-tRNA(His) + 5 Tyr-tRNA(Tyr) + 25 Ala-tRNA(Ala) + 30 Asn-tRNA(Asn) + 12 Gln-tRNA(Gln) + 39 Gly-tRNA(Gly) + 19 Lys-tRNA(Lys) + 18 Phe-tRNA(Phe) + 16 Pro-tRNA(Pro) + 34 Ser-tRNA(Ser) + 20 Thr-tRNA(Thr) + 28 Asp-tRNA(Asp) + 3 s_0428 + 35 s_0748 → 1726 H+ + 863 ADP + 1726 phosphate + 863 GDP + 43 tRNA(Val), cytoplasmic + 24 tRNA(Ile), cytoplasmic + 36 tRNA(Leu), cytoplasmic + 8 tRNA(Trp), cytoplasmic + 15 tRNA(Met), cytoplasmic + 10 tRNA(Cys), cytoplasmic + 11 tRNA(His), cytoplasmic + 5 tRNA(Tyr), cytoplasmic + 25 tRNA(Ala), cytoplasmic + 30 tRNA(Asn), cytoplasmic + 12 tRNA(Gln), cytoplasmic + 39 tRNA(Gly), cytoplasmic + 19 tRNA(Lys), cytoplasmic + 18 tRNA(Phe), cytoplasmic + 16 tRNA(Pro), cytoplasmic + 34 tRNA(Ser), cytoplasmic + 20 tRNA(Thr), cytoplasmic + 28 tRNA(Asp), cytoplasmic + 3 s_1583 + 35 s_1591 + KLMA 50466 peptide  (cytoplasm)

17051. r_KLMA_50473_peptide_translation
   511 ATP + 1022 H2O + 511 GTP + 19 Val-tRNA(Val) + 18 Ile-tRNA(Ile) + 16 Leu-tRNA(Leu) + Trp-tRNA(Trp) + 3 Met-tRNA(Met) + 10 His-tRNA(His) + 7 Tyr-tRNA(Tyr) + 24 Ala-tRNA(Ala) + 12 Asn-tRNA(Asn) + 8 Gln-tRNA(Gln) + 35 Gly-tRNA(Gly) + 20 Lys-tRNA(Lys) + 5 Phe-tRNA(Phe) + 11 Pro-tRNA(Pro) + 14 Ser-tRNA(Ser) + 10 Thr-tRNA(Thr) + 9 Asp-tRNA(Asp) + 25 s_0428 + 8 s_0748 → 1022 H+ + 511 ADP + 1022 phosphate + 511 GDP + 19 tRNA(Val), cytoplasmic + 18 tRNA(Ile), cytoplasmic + 16 tRNA(Leu), cytoplasmic + tRNA(Trp), cytoplasmic + 3 tRNA(Met), cytoplasmic + 10 tRNA(His), cytoplasmic + 7 tRNA(Tyr), cytoplasmic + 24 tRNA(Ala), cytoplasmic + 12 tRNA(Asn), cytoplasmic + 8 tRNA(Gln), cytoplasmic + 35 tRNA(Gly), cytoplasmic + 20 tRNA(Lys), cytoplasmic + 5 tRNA(Phe), cytoplasmic + 11 tRNA(Pro), cytoplasmic + 14 tRNA(Ser), cytoplasmic + 10 tRNA(Thr), cytoplasmic + 9 tRNA(Asp), cytoplasmic + 25 s_1583 + 8 s_1591 + KLMA 50473 peptide  (cytoplasm)

17052. r_KLMA_50474_peptide_translation
   137 ATP + 274 H2O + 137 GTP + Val-tRNA(Val) + Ile-tRNA(Ile) + 3 Leu-tRNA(Leu) + 3 Met-tRNA(Met) + 5 His-tRNA(His) + 2 Tyr-tRNA(Tyr) + 11 Ala-tRNA(Ala) + 4 Asn-tRNA(Asn) + Gln-tRNA(Gln) + 3 Gly-tRNA(Gly) + 15 Lys-tRNA(Lys) + 3 Phe-tRNA(Phe) + 2 Pro-tRNA(Pro) + 2 Ser-tRNA(Ser) + 4 Thr-tRNA(Thr) + Asp-tRNA(Asp) + 4 s_0428 + 3 s_0748 → 274 H+ + 137 ADP + 274 phosphate + 137 GDP + tRNA(Val), cytoplasmic + tRNA(Ile), cytoplasmic + 3 tRNA(Leu), cytoplasmic + 3 tRNA(Met), cytoplasmic + 5 tRNA(His), cytoplasmic + 2 tRNA(Tyr), cytoplasmic + 11 tRNA(Ala), cytoplasmic + 4 tRNA(Asn), cytoplasmic + tRNA(Gln), cytoplasmic + 3 tRNA(Gly), cytoplasmic + 15 tRNA(Lys), cytoplasmic + 3 tRNA(Phe), cytoplasmic + 2 tRNA(Pro), cytoplasmic + 2 tRNA(Ser), cytoplasmic + 4 tRNA(Thr), cytoplasmic + tRNA(Asp), cytoplasmic + 4 s_1583 + 3 s_1591 + KLMA 50474 peptide  (cytoplasm)

17053. r_KLMA_50487_peptide_translation
   1875 ATP + 3750 H2O + 1875 GTP + 75 Val-tRNA(Val) + 55 Ile-tRNA(Ile) + 97 Leu-tRNA(Leu) + 19 Trp-tRNA(Trp) + 19 Met-tRNA(Met) + 13 Cys-tRNA(Cys) + 20 His-tRNA(His) + 17 Tyr-tRNA(Tyr) + 47 Ala-tRNA(Ala) + 38 Asn-tRNA(Asn) + 34 Gln-tRNA(Gln) + 55 Gly-tRNA(Gly) + 85 Lys-tRNA(Lys) + 38 Phe-tRNA(Phe) + 20 Pro-tRNA(Pro) + 78 Ser-tRNA(Ser) + 56 Thr-tRNA(Thr) + 67 Asp-tRNA(Asp) + 36 s_0428 + 68 s_0748 → 3750 H+ + 1875 ADP + 3750 phosphate + 1875 GDP + 75 tRNA(Val), cytoplasmic + 55 tRNA(Ile), cytoplasmic + 97 tRNA(Leu), cytoplasmic + 19 tRNA(Trp), cytoplasmic + 19 tRNA(Met), cytoplasmic + 13 tRNA(Cys), cytoplasmic + 20 tRNA(His), cytoplasmic + 17 tRNA(Tyr), cytoplasmic + 47 tRNA(Ala), cytoplasmic + 38 tRNA(Asn), cytoplasmic + 34 tRNA(Gln), cytoplasmic + 55 tRNA(Gly), cytoplasmic + 85 tRNA(Lys), cytoplasmic + 38 tRNA(Phe), cytoplasmic + 20 tRNA(Pro), cytoplasmic + 78 tRNA(Ser), cytoplasmic + 56 tRNA(Thr), cytoplasmic + 67 tRNA(Asp), cytoplasmic + 36 s_1583 + 68 s_1591 + KLMA 50487 peptide  (cytoplasm)

17054. r_KLMA_50559_peptide_translation
   305 ATP + 610 H2O + 305 GTP + 9 Val-tRNA(Val) + 9 Ile-tRNA(Ile) + 14 Leu-tRNA(Leu) + 2 Met-tRNA(Met) + 4 Cys-tRNA(Cys) + 5 His-tRNA(His) + 5 Tyr-tRNA(Tyr) + 5 Ala-tRNA(Ala) + 5 Asn-tRNA(Asn) + 7 Gln-tRNA(Gln) + 13 Gly-tRNA(Gly) + 25 Lys-tRNA(Lys) + 4 Phe-tRNA(Phe) + 4 Pro-tRNA(Pro) + 7 Ser-tRNA(Ser) + 12 Thr-tRNA(Thr) + 8 Asp-tRNA(Asp) + 7 s_0428 + 7 s_0748 → 610 H+ + 305 ADP + 610 phosphate + 305 GDP + 9 tRNA(Val), cytoplasmic + 9 tRNA(Ile), cytoplasmic + 14 tRNA(Leu), cytoplasmic + 2 tRNA(Met), cytoplasmic + 4 tRNA(Cys), cytoplasmic + 5 tRNA(His), cytoplasmic + 5 tRNA(Tyr), cytoplasmic + 5 tRNA(Ala), cytoplasmic + 5 tRNA(Asn), cytoplasmic + 7 tRNA(Gln), cytoplasmic + 13 tRNA(Gly), cytoplasmic + 25 tRNA(Lys), cytoplasmic + 4 tRNA(Phe), cytoplasmic + 4 tRNA(Pro), cytoplasmic + 7 tRNA(Ser), cytoplasmic + 12 tRNA(Thr), cytoplasmic + 8 tRNA(Asp), cytoplasmic + 7 s_1583 + 7 s_1591 + KLMA 50559 peptide  (cytoplasm)

17055. r_KLMA_50616_peptide_translation
   1521 ATP + 3042 H2O + 1521 GTP + 32 Val-tRNA(Val) + 44 Ile-tRNA(Ile) + 57 Leu-tRNA(Leu) + 2 Trp-tRNA(Trp) + 17 Met-tRNA(Met) + 6 Cys-tRNA(Cys) + 16 His-tRNA(His) + 26 Tyr-tRNA(Tyr) + 23 Ala-tRNA(Ala) + 55 Asn-tRNA(Asn) + 32 Gln-tRNA(Gln) + 42 Gly-tRNA(Gly) + 75 Lys-tRNA(Lys) + 28 Phe-tRNA(Phe) + 26 Pro-tRNA(Pro) + 66 Ser-tRNA(Ser) + 42 Thr-tRNA(Thr) + 61 Asp-tRNA(Asp) + 37 s_0428 + 73 s_0748 → 3042 H+ + 1521 ADP + 3042 phosphate + 1521 GDP + 32 tRNA(Val), cytoplasmic + 44 tRNA(Ile), cytoplasmic + 57 tRNA(Leu), cytoplasmic + 2 tRNA(Trp), cytoplasmic + 17 tRNA(Met), cytoplasmic + 6 tRNA(Cys), cytoplasmic + 16 tRNA(His), cytoplasmic + 26 tRNA(Tyr), cytoplasmic + 23 tRNA(Ala), cytoplasmic + 55 tRNA(Asn), cytoplasmic + 32 tRNA(Gln), cytoplasmic + 42 tRNA(Gly), cytoplasmic + 75 tRNA(Lys), cytoplasmic + 28 tRNA(Phe), cytoplasmic + 26 tRNA(Pro), cytoplasmic + 66 tRNA(Ser), cytoplasmic + 42 tRNA(Thr), cytoplasmic + 61 tRNA(Asp), cytoplasmic + 37 s_1583 + 73 s_1591 + KLMA 50616 peptide  (cytoplasm)

17056. r_KLMA_50618_peptide_translation
   1231 ATP + 2462 H2O + 1231 GTP + 17 Val-tRNA(Val) + 29 Ile-tRNA(Ile) + 44 Leu-tRNA(Leu) + 5 Trp-tRNA(Trp) + 15 Met-tRNA(Met) + 7 Cys-tRNA(Cys) + 10 His-tRNA(His) + 26 Tyr-tRNA(Tyr) + 36 Ala-tRNA(Ala) + 48 Asn-tRNA(Asn) + 19 Gln-tRNA(Gln) + 17 Gly-tRNA(Gly) + 76 Lys-tRNA(Lys) + 25 Phe-tRNA(Phe) + 6 Pro-tRNA(Pro) + 58 Ser-tRNA(Ser) + 31 Thr-tRNA(Thr) + 59 Asp-tRNA(Asp) + 28 s_0428 + 59 s_0748 → 2462 H+ + 1231 ADP + 2462 phosphate + 1231 GDP + 17 tRNA(Val), cytoplasmic + 29 tRNA(Ile), cytoplasmic + 44 tRNA(Leu), cytoplasmic + 5 tRNA(Trp), cytoplasmic + 15 tRNA(Met), cytoplasmic + 7 tRNA(Cys), cytoplasmic + 10 tRNA(His), cytoplasmic + 26 tRNA(Tyr), cytoplasmic + 36 tRNA(Ala), cytoplasmic + 48 tRNA(Asn), cytoplasmic + 19 tRNA(Gln), cytoplasmic + 17 tRNA(Gly), cytoplasmic + 76 tRNA(Lys), cytoplasmic + 25 tRNA(Phe), cytoplasmic + 6 tRNA(Pro), cytoplasmic + 58 tRNA(Ser), cytoplasmic + 31 tRNA(Thr), cytoplasmic + 59 tRNA(Asp), cytoplasmic + 28 s_1583 + 59 s_1591 + KLMA 50618 peptide  (cytoplasm)

17057. r_KLMA_60008_peptide_translation
   1813 ATP + 3626 H2O + 1813 GTP + 36 Val-tRNA(Val) + 68 Ile-tRNA(Ile) + 110 Leu-tRNA(Leu) + 7 Trp-tRNA(Trp) + 30 Met-tRNA(Met) + 6 Cys-tRNA(Cys) + 20 His-tRNA(His) + 40 Tyr-tRNA(Tyr) + 33 Ala-tRNA(Ala) + 62 Asn-tRNA(Asn) + 26 Gln-tRNA(Gln) + 33 Gly-tRNA(Gly) + 59 Lys-tRNA(Lys) + 64 Phe-tRNA(Phe) + 29 Pro-tRNA(Pro) + 66 Ser-tRNA(Ser) + 45 Thr-tRNA(Thr) + 55 Asp-tRNA(Asp) + 50 s_0428 + 67 s_0748 → 3626 H+ + 1813 ADP + 3626 phosphate + 1813 GDP + 36 tRNA(Val), cytoplasmic + 68 tRNA(Ile), cytoplasmic + 110 tRNA(Leu), cytoplasmic + 7 tRNA(Trp), cytoplasmic + 30 tRNA(Met), cytoplasmic + 6 tRNA(Cys), cytoplasmic + 20 tRNA(His), cytoplasmic + 40 tRNA(Tyr), cytoplasmic + 33 tRNA(Ala), cytoplasmic + 62 tRNA(Asn), cytoplasmic + 26 tRNA(Gln), cytoplasmic + 33 tRNA(Gly), cytoplasmic + 59 tRNA(Lys), cytoplasmic + 64 tRNA(Phe), cytoplasmic + 29 tRNA(Pro), cytoplasmic + 66 tRNA(Ser), cytoplasmic + 45 tRNA(Thr), cytoplasmic + 55 tRNA(Asp), cytoplasmic + 50 s_1583 + 67 s_1591 + KLMA 60008 peptide  (cytoplasm)

17058. r_KLMA_60025_peptide_translation
   325 ATP + 650 H2O + 325 GTP + 7 Val-tRNA(Val) + 7 Ile-tRNA(Ile) + 19 Leu-tRNA(Leu) + 5 Met-tRNA(Met) + 3 His-tRNA(His) + 3 Tyr-tRNA(Tyr) + 9 Ala-tRNA(Ala) + 6 Asn-tRNA(Asn) + 13 Gln-tRNA(Gln) + 12 Gly-tRNA(Gly) + 21 Lys-tRNA(Lys) + Phe-tRNA(Phe) + 5 Pro-tRNA(Pro) + 15 Ser-tRNA(Ser) + 9 Thr-tRNA(Thr) + 5 Asp-tRNA(Asp) + 11 s_0428 + 11 s_0748 → 650 H+ + 325 ADP + 650 phosphate + 325 GDP + 7 tRNA(Val), cytoplasmic + 7 tRNA(Ile), cytoplasmic + 19 tRNA(Leu), cytoplasmic + 5 tRNA(Met), cytoplasmic + 3 tRNA(His), cytoplasmic + 3 tRNA(Tyr), cytoplasmic + 9 tRNA(Ala), cytoplasmic + 6 tRNA(Asn), cytoplasmic + 13 tRNA(Gln), cytoplasmic + 12 tRNA(Gly), cytoplasmic + 21 tRNA(Lys), cytoplasmic + tRNA(Phe), cytoplasmic + 5 tRNA(Pro), cytoplasmic + 15 tRNA(Ser), cytoplasmic + 9 tRNA(Thr), cytoplasmic + 5 tRNA(Asp), cytoplasmic + 11 s_1583 + 11 s_1591 + KLMA 60025 peptide  (cytoplasm)

17059. r_KLMA_60062_peptide_translation
   369 ATP + 738 H2O + 369 GTP + 14 Val-tRNA(Val) + 9 Ile-tRNA(Ile) + 20 Leu-tRNA(Leu) + 2 Trp-tRNA(Trp) + 6 Met-tRNA(Met) + 2 Cys-tRNA(Cys) + 9 His-tRNA(His) + 9 Tyr-tRNA(Tyr) + 8 Ala-tRNA(Ala) + 6 Asn-tRNA(Asn) + 10 Gln-tRNA(Gln) + 5 Gly-tRNA(Gly) + 18 Lys-tRNA(Lys) + 5 Phe-tRNA(Phe) + 5 Pro-tRNA(Pro) + 8 Ser-tRNA(Ser) + 11 Thr-tRNA(Thr) + 14 Asp-tRNA(Asp) + 15 s_0428 + 8 s_0748 → 738 H+ + 369 ADP + 738 phosphate + 369 GDP + 14 tRNA(Val), cytoplasmic + 9 tRNA(Ile), cytoplasmic + 20 tRNA(Leu), cytoplasmic + 2 tRNA(Trp), cytoplasmic + 6 tRNA(Met), cytoplasmic + 2 tRNA(Cys), cytoplasmic + 9 tRNA(His), cytoplasmic + 9 tRNA(Tyr), cytoplasmic + 8 tRNA(Ala), cytoplasmic + 6 tRNA(Asn), cytoplasmic + 10 tRNA(Gln), cytoplasmic + 5 tRNA(Gly), cytoplasmic + 18 tRNA(Lys), cytoplasmic + 5 tRNA(Phe), cytoplasmic + 5 tRNA(Pro), cytoplasmic + 8 tRNA(Ser), cytoplasmic + 11 tRNA(Thr), cytoplasmic + 14 tRNA(Asp), cytoplasmic + 15 s_1583 + 8 s_1591 + KLMA 60062 peptide  (cytoplasm)

17060. r_KLMA_60069_peptide_translation
   511 ATP + 1022 H2O + 511 GTP + 20 Val-tRNA(Val) + 17 Ile-tRNA(Ile) + 18 Leu-tRNA(Leu) + 5 Trp-tRNA(Trp) + 3 Met-tRNA(Met) + Cys-tRNA(Cys) + 4 His-tRNA(His) + 10 Tyr-tRNA(Tyr) + 32 Ala-tRNA(Ala) + 10 Asn-tRNA(Asn) + 12 Gln-tRNA(Gln) + 12 Gly-tRNA(Gly) + 8 Lys-tRNA(Lys) + 5 Phe-tRNA(Phe) + 16 Pro-tRNA(Pro) + 14 Ser-tRNA(Ser) + 15 Thr-tRNA(Thr) + 12 Asp-tRNA(Asp) + 15 s_0428 + 26 s_0748 → 1022 H+ + 511 ADP + 1022 phosphate + 511 GDP + 20 tRNA(Val), cytoplasmic + 17 tRNA(Ile), cytoplasmic + 18 tRNA(Leu), cytoplasmic + 5 tRNA(Trp), cytoplasmic + 3 tRNA(Met), cytoplasmic + tRNA(Cys), cytoplasmic + 4 tRNA(His), cytoplasmic + 10 tRNA(Tyr), cytoplasmic + 32 tRNA(Ala), cytoplasmic + 10 tRNA(Asn), cytoplasmic + 12 tRNA(Gln), cytoplasmic + 12 tRNA(Gly), cytoplasmic + 8 tRNA(Lys), cytoplasmic + 5 tRNA(Phe), cytoplasmic + 16 tRNA(Pro), cytoplasmic + 14 tRNA(Ser), cytoplasmic + 15 tRNA(Thr), cytoplasmic + 12 tRNA(Asp), cytoplasmic + 15 s_1583 + 26 s_1591 + KLMA 60069 peptide  (cytoplasm)

17061. r_KLMA_60122_peptide_translation
   4995 ATP + 9990 H2O + 4995 GTP + 150 Val-tRNA(Val) + 175 Ile-tRNA(Ile) + 323 Leu-tRNA(Leu) + 19 Trp-tRNA(Trp) + 51 Met-tRNA(Met) + 27 Cys-tRNA(Cys) + 47 His-tRNA(His) + 96 Tyr-tRNA(Tyr) + 126 Ala-tRNA(Ala) + 136 Asn-tRNA(Asn) + 96 Gln-tRNA(Gln) + 74 Gly-tRNA(Gly) + 174 Lys-tRNA(Lys) + 124 Phe-tRNA(Phe) + 76 Pro-tRNA(Pro) + 229 Ser-tRNA(Ser) + 126 Thr-tRNA(Thr) + 148 Asp-tRNA(Asp) + 125 s_0428 + 175 s_0748 → 9990 H+ + 4995 ADP + 9990 phosphate + 4995 GDP + 150 tRNA(Val), cytoplasmic + 175 tRNA(Ile), cytoplasmic + 323 tRNA(Leu), cytoplasmic + 19 tRNA(Trp), cytoplasmic + 51 tRNA(Met), cytoplasmic + 27 tRNA(Cys), cytoplasmic + 47 tRNA(His), cytoplasmic + 96 tRNA(Tyr), cytoplasmic + 126 tRNA(Ala), cytoplasmic + 136 tRNA(Asn), cytoplasmic + 96 tRNA(Gln), cytoplasmic + 74 tRNA(Gly), cytoplasmic + 174 tRNA(Lys), cytoplasmic + 124 tRNA(Phe), cytoplasmic + 76 tRNA(Pro), cytoplasmic + 229 tRNA(Ser), cytoplasmic + 126 tRNA(Thr), cytoplasmic + 148 tRNA(Asp), cytoplasmic + 125 s_1583 + 175 s_1591 + KLMA 60122 peptide  (cytoplasm)

17062. r_KLMA_60136_peptide_translation
   587 ATP + 1174 H2O + 587 GTP + 13 Val-tRNA(Val) + 18 Ile-tRNA(Ile) + 28 Leu-tRNA(Leu) + 2 Trp-tRNA(Trp) + 8 Met-tRNA(Met) + 2 Cys-tRNA(Cys) + 9 His-tRNA(His) + 10 Tyr-tRNA(Tyr) + 15 Ala-tRNA(Ala) + 19 Asn-tRNA(Asn) + 12 Gln-tRNA(Gln) + 13 Gly-tRNA(Gly) + 27 Lys-tRNA(Lys) + 14 Phe-tRNA(Phe) + 15 Pro-tRNA(Pro) + 19 Ser-tRNA(Ser) + 13 Thr-tRNA(Thr) + 15 Asp-tRNA(Asp) + 19 s_0428 + 22 s_0748 → 1174 H+ + 587 ADP + 1174 phosphate + 587 GDP + 13 tRNA(Val), cytoplasmic + 18 tRNA(Ile), cytoplasmic + 28 tRNA(Leu), cytoplasmic + 2 tRNA(Trp), cytoplasmic + 8 tRNA(Met), cytoplasmic + 2 tRNA(Cys), cytoplasmic + 9 tRNA(His), cytoplasmic + 10 tRNA(Tyr), cytoplasmic + 15 tRNA(Ala), cytoplasmic + 19 tRNA(Asn), cytoplasmic + 12 tRNA(Gln), cytoplasmic + 13 tRNA(Gly), cytoplasmic + 27 tRNA(Lys), cytoplasmic + 14 tRNA(Phe), cytoplasmic + 15 tRNA(Pro), cytoplasmic + 19 tRNA(Ser), cytoplasmic + 13 tRNA(Thr), cytoplasmic + 15 tRNA(Asp), cytoplasmic + 19 s_1583 + 22 s_1591 + KLMA 60136 peptide  (cytoplasm)

17063. r_KLMA_60146_peptide_translation
   715 ATP + 1430 H2O + 715 GTP + 19 Val-tRNA(Val) + 26 Ile-tRNA(Ile) + 24 Leu-tRNA(Leu) + 4 Trp-tRNA(Trp) + 12 Met-tRNA(Met) + 9 Cys-tRNA(Cys) + 12 His-tRNA(His) + 14 Tyr-tRNA(Tyr) + 22 Ala-tRNA(Ala) + 15 Asn-tRNA(Asn) + 16 Gln-tRNA(Gln) + 17 Gly-tRNA(Gly) + 33 Lys-tRNA(Lys) + 16 Phe-tRNA(Phe) + 17 Pro-tRNA(Pro) + 24 Ser-tRNA(Ser) + 13 Thr-tRNA(Thr) + 16 Asp-tRNA(Asp) + 17 s_0428 + 31 s_0748 → 1430 H+ + 715 ADP + 1430 phosphate + 715 GDP + 19 tRNA(Val), cytoplasmic + 26 tRNA(Ile), cytoplasmic + 24 tRNA(Leu), cytoplasmic + 4 tRNA(Trp), cytoplasmic + 12 tRNA(Met), cytoplasmic + 9 tRNA(Cys), cytoplasmic + 12 tRNA(His), cytoplasmic + 14 tRNA(Tyr), cytoplasmic + 22 tRNA(Ala), cytoplasmic + 15 tRNA(Asn), cytoplasmic + 16 tRNA(Gln), cytoplasmic + 17 tRNA(Gly), cytoplasmic + 33 tRNA(Lys), cytoplasmic + 16 tRNA(Phe), cytoplasmic + 17 tRNA(Pro), cytoplasmic + 24 tRNA(Ser), cytoplasmic + 13 tRNA(Thr), cytoplasmic + 16 tRNA(Asp), cytoplasmic + 17 s_1583 + 31 s_1591 + KLMA 60146 peptide  (cytoplasm)

17064. r_KLMA_60153_peptide_translation
   3379 ATP + 6758 H2O + 3379 GTP + 111 Val-tRNA(Val) + 131 Ile-tRNA(Ile) + 227 Leu-tRNA(Leu) + 25 Trp-tRNA(Trp) + 36 Met-tRNA(Met) + 21 Cys-tRNA(Cys) + 31 His-tRNA(His) + 61 Tyr-tRNA(Tyr) + 82 Ala-tRNA(Ala) + 121 Asn-tRNA(Asn) + 65 Gln-tRNA(Gln) + 45 Gly-tRNA(Gly) + 126 Lys-tRNA(Lys) + 84 Phe-tRNA(Phe) + 42 Pro-tRNA(Pro) + 153 Ser-tRNA(Ser) + 98 Thr-tRNA(Thr) + 86 Asp-tRNA(Asp) + 45 s_0428 + 99 s_0748 → 6758 H+ + 3379 ADP + 6758 phosphate + 3379 GDP + 111 tRNA(Val), cytoplasmic + 131 tRNA(Ile), cytoplasmic + 227 tRNA(Leu), cytoplasmic + 25 tRNA(Trp), cytoplasmic + 36 tRNA(Met), cytoplasmic + 21 tRNA(Cys), cytoplasmic + 31 tRNA(His), cytoplasmic + 61 tRNA(Tyr), cytoplasmic + 82 tRNA(Ala), cytoplasmic + 121 tRNA(Asn), cytoplasmic + 65 tRNA(Gln), cytoplasmic + 45 tRNA(Gly), cytoplasmic + 126 tRNA(Lys), cytoplasmic + 84 tRNA(Phe), cytoplasmic + 42 tRNA(Pro), cytoplasmic + 153 tRNA(Ser), cytoplasmic + 98 tRNA(Thr), cytoplasmic + 86 tRNA(Asp), cytoplasmic + 45 s_1583 + 99 s_1591 + KLMA 60153 peptide  (cytoplasm)

17065. r_KLMA_60172_peptide_translation
   881 ATP + 1762 H2O + 881 GTP + 22 Val-tRNA(Val) + 12 Ile-tRNA(Ile) + 31 Leu-tRNA(Leu) + 3 Trp-tRNA(Trp) + 7 Met-tRNA(Met) + 4 His-tRNA(His) + 3 Tyr-tRNA(Tyr) + 35 Ala-tRNA(Ala) + 10 Asn-tRNA(Asn) + 23 Gln-tRNA(Gln) + 21 Gly-tRNA(Gly) + 77 Lys-tRNA(Lys) + 6 Phe-tRNA(Phe) + 12 Pro-tRNA(Pro) + 42 Ser-tRNA(Ser) + 10 Thr-tRNA(Thr) + 29 Asp-tRNA(Asp) + 28 s_0428 + 65 s_0748 → 1762 H+ + 881 ADP + 1762 phosphate + 881 GDP + 22 tRNA(Val), cytoplasmic + 12 tRNA(Ile), cytoplasmic + 31 tRNA(Leu), cytoplasmic + 3 tRNA(Trp), cytoplasmic + 7 tRNA(Met), cytoplasmic + 4 tRNA(His), cytoplasmic + 3 tRNA(Tyr), cytoplasmic + 35 tRNA(Ala), cytoplasmic + 10 tRNA(Asn), cytoplasmic + 23 tRNA(Gln), cytoplasmic + 21 tRNA(Gly), cytoplasmic + 77 tRNA(Lys), cytoplasmic + 6 tRNA(Phe), cytoplasmic + 12 tRNA(Pro), cytoplasmic + 42 tRNA(Ser), cytoplasmic + 10 tRNA(Thr), cytoplasmic + 29 tRNA(Asp), cytoplasmic + 28 s_1583 + 65 s_1591 + KLMA 60172 peptide  (cytoplasm)

17066. r_KLMA_60179_peptide_translation
   1475 ATP + 2950 H2O + 1475 GTP + 71 Val-tRNA(Val) + 32 Ile-tRNA(Ile) + 78 Leu-tRNA(Leu) + 5 Trp-tRNA(Trp) + 14 Met-tRNA(Met) + 11 Cys-tRNA(Cys) + 10 His-tRNA(His) + 18 Tyr-tRNA(Tyr) + 63 Ala-tRNA(Ala) + 17 Asn-tRNA(Asn) + 31 Gln-tRNA(Gln) + 52 Gly-tRNA(Gly) + 46 Lys-tRNA(Lys) + 24 Phe-tRNA(Phe) + 28 Pro-tRNA(Pro) + 48 Ser-tRNA(Ser) + 36 Thr-tRNA(Thr) + 39 Asp-tRNA(Asp) + 60 s_0428 + 54 s_0748 → 2950 H+ + 1475 ADP + 2950 phosphate + 1475 GDP + 71 tRNA(Val), cytoplasmic + 32 tRNA(Ile), cytoplasmic + 78 tRNA(Leu), cytoplasmic + 5 tRNA(Trp), cytoplasmic + 14 tRNA(Met), cytoplasmic + 11 tRNA(Cys), cytoplasmic + 10 tRNA(His), cytoplasmic + 18 tRNA(Tyr), cytoplasmic + 63 tRNA(Ala), cytoplasmic + 17 tRNA(Asn), cytoplasmic + 31 tRNA(Gln), cytoplasmic + 52 tRNA(Gly), cytoplasmic + 46 tRNA(Lys), cytoplasmic + 24 tRNA(Phe), cytoplasmic + 28 tRNA(Pro), cytoplasmic + 48 tRNA(Ser), cytoplasmic + 36 tRNA(Thr), cytoplasmic + 39 tRNA(Asp), cytoplasmic + 60 s_1583 + 54 s_1591 + KLMA 60179 peptide  (cytoplasm)

17067. r_KLMA_60197_peptide_translation
   657 ATP + 1314 H2O + 657 GTP + 15 Val-tRNA(Val) + 20 Ile-tRNA(Ile) + 35 Leu-tRNA(Leu) + 8 Trp-tRNA(Trp) + 6 Met-tRNA(Met) + 6 Cys-tRNA(Cys) + 16 His-tRNA(His) + 10 Tyr-tRNA(Tyr) + 17 Ala-tRNA(Ala) + 9 Asn-tRNA(Asn) + 18 Gln-tRNA(Gln) + 10 Gly-tRNA(Gly) + 35 Lys-tRNA(Lys) + 14 Phe-tRNA(Phe) + 11 Pro-tRNA(Pro) + 15 Ser-tRNA(Ser) + 14 Thr-tRNA(Thr) + 27 Asp-tRNA(Asp) + 15 s_0428 + 27 s_0748 → 1314 H+ + 657 ADP + 1314 phosphate + 657 GDP + 15 tRNA(Val), cytoplasmic + 20 tRNA(Ile), cytoplasmic + 35 tRNA(Leu), cytoplasmic + 8 tRNA(Trp), cytoplasmic + 6 tRNA(Met), cytoplasmic + 6 tRNA(Cys), cytoplasmic + 16 tRNA(His), cytoplasmic + 10 tRNA(Tyr), cytoplasmic + 17 tRNA(Ala), cytoplasmic + 9 tRNA(Asn), cytoplasmic + 18 tRNA(Gln), cytoplasmic + 10 tRNA(Gly), cytoplasmic + 35 tRNA(Lys), cytoplasmic + 14 tRNA(Phe), cytoplasmic + 11 tRNA(Pro), cytoplasmic + 15 tRNA(Ser), cytoplasmic + 14 tRNA(Thr), cytoplasmic + 27 tRNA(Asp), cytoplasmic + 15 s_1583 + 27 s_1591 + KLMA 60197 peptide  (cytoplasm)

17068. r_KLMA_60232_peptide_translation
   473 ATP + 946 H2O + 473 GTP + 13 Val-tRNA(Val) + 11 Ile-tRNA(Ile) + 14 Leu-tRNA(Leu) + 6 Met-tRNA(Met) + 5 His-tRNA(His) + 6 Tyr-tRNA(Tyr) + 17 Ala-tRNA(Ala) + 8 Asn-tRNA(Asn) + 10 Gln-tRNA(Gln) + 13 Gly-tRNA(Gly) + 36 Lys-tRNA(Lys) + 9 Phe-tRNA(Phe) + 5 Pro-tRNA(Pro) + 26 Ser-tRNA(Ser) + 7 Thr-tRNA(Thr) + 17 Asp-tRNA(Asp) + 9 s_0428 + 24 s_0748 → 946 H+ + 473 ADP + 946 phosphate + 473 GDP + 13 tRNA(Val), cytoplasmic + 11 tRNA(Ile), cytoplasmic + 14 tRNA(Leu), cytoplasmic + 6 tRNA(Met), cytoplasmic + 5 tRNA(His), cytoplasmic + 6 tRNA(Tyr), cytoplasmic + 17 tRNA(Ala), cytoplasmic + 8 tRNA(Asn), cytoplasmic + 10 tRNA(Gln), cytoplasmic + 13 tRNA(Gly), cytoplasmic + 36 tRNA(Lys), cytoplasmic + 9 tRNA(Phe), cytoplasmic + 5 tRNA(Pro), cytoplasmic + 26 tRNA(Ser), cytoplasmic + 7 tRNA(Thr), cytoplasmic + 17 tRNA(Asp), cytoplasmic + 9 s_1583 + 24 s_1591 + KLMA 60232 peptide  (cytoplasm)

17069. r_KLMA_60235_peptide_translation
   1091 ATP + 2182 H2O + 1091 GTP + 30 Val-tRNA(Val) + 36 Ile-tRNA(Ile) + 33 Leu-tRNA(Leu) + 7 Trp-tRNA(Trp) + 14 Met-tRNA(Met) + 5 Cys-tRNA(Cys) + 10 His-tRNA(His) + 17 Tyr-tRNA(Tyr) + 34 Ala-tRNA(Ala) + 21 Asn-tRNA(Asn) + 24 Gln-tRNA(Gln) + 74 Gly-tRNA(Gly) + 24 Lys-tRNA(Lys) + 19 Phe-tRNA(Phe) + 25 Pro-tRNA(Pro) + 29 Ser-tRNA(Ser) + 28 Thr-tRNA(Thr) + 34 Asp-tRNA(Asp) + 49 s_0428 + 32 s_0748 → 2182 H+ + 1091 ADP + 2182 phosphate + 1091 GDP + 30 tRNA(Val), cytoplasmic + 36 tRNA(Ile), cytoplasmic + 33 tRNA(Leu), cytoplasmic + 7 tRNA(Trp), cytoplasmic + 14 tRNA(Met), cytoplasmic + 5 tRNA(Cys), cytoplasmic + 10 tRNA(His), cytoplasmic + 17 tRNA(Tyr), cytoplasmic + 34 tRNA(Ala), cytoplasmic + 21 tRNA(Asn), cytoplasmic + 24 tRNA(Gln), cytoplasmic + 74 tRNA(Gly), cytoplasmic + 24 tRNA(Lys), cytoplasmic + 19 tRNA(Phe), cytoplasmic + 25 tRNA(Pro), cytoplasmic + 29 tRNA(Ser), cytoplasmic + 28 tRNA(Thr), cytoplasmic + 34 tRNA(Asp), cytoplasmic + 49 s_1583 + 32 s_1591 + KLMA 60235 peptide  (cytoplasm)

17070. r_KLMA_60277_peptide_translation
   1965 ATP + 3930 H2O + 1965 GTP + 57 Val-tRNA(Val) + 44 Ile-tRNA(Ile) + 94 Leu-tRNA(Leu) + 4 Trp-tRNA(Trp) + 22 Met-tRNA(Met) + 3 Cys-tRNA(Cys) + 14 His-tRNA(His) + 22 Tyr-tRNA(Tyr) + 70 Ala-tRNA(Ala) + 47 Asn-tRNA(Asn) + 39 Gln-tRNA(Gln) + 54 Gly-tRNA(Gly) + 113 Lys-tRNA(Lys) + 41 Phe-tRNA(Phe) + 34 Pro-tRNA(Pro) + 78 Ser-tRNA(Ser) + 44 Thr-tRNA(Thr) + 64 Asp-tRNA(Asp) + 56 s_0428 + 82 s_0748 → 3930 H+ + 1965 ADP + 3930 phosphate + 1965 GDP + 57 tRNA(Val), cytoplasmic + 44 tRNA(Ile), cytoplasmic + 94 tRNA(Leu), cytoplasmic + 4 tRNA(Trp), cytoplasmic + 22 tRNA(Met), cytoplasmic + 3 tRNA(Cys), cytoplasmic + 14 tRNA(His), cytoplasmic + 22 tRNA(Tyr), cytoplasmic + 70 tRNA(Ala), cytoplasmic + 47 tRNA(Asn), cytoplasmic + 39 tRNA(Gln), cytoplasmic + 54 tRNA(Gly), cytoplasmic + 113 tRNA(Lys), cytoplasmic + 41 tRNA(Phe), cytoplasmic + 34 tRNA(Pro), cytoplasmic + 78 tRNA(Ser), cytoplasmic + 44 tRNA(Thr), cytoplasmic + 64 tRNA(Asp), cytoplasmic + 56 s_1583 + 82 s_1591 + KLMA 60277 peptide  (cytoplasm)

17071. r_KLMA_60313_peptide_translation
   237 ATP + 474 H2O + 237 GTP + 11 Val-tRNA(Val) + 14 Ile-tRNA(Ile) + 6 Leu-tRNA(Leu) + Trp-tRNA(Trp) + 3 Met-tRNA(Met) + 4 His-tRNA(His) + 2 Tyr-tRNA(Tyr) + 7 Ala-tRNA(Ala) + 5 Asn-tRNA(Asn) + 6 Gln-tRNA(Gln) + 4 Gly-tRNA(Gly) + 15 Lys-tRNA(Lys) + Phe-tRNA(Phe) + 5 Pro-tRNA(Pro) + 5 Ser-tRNA(Ser) + 10 Thr-tRNA(Thr) + 3 Asp-tRNA(Asp) + 6 s_0428 + 10 s_0748 → 474 H+ + 237 ADP + 474 phosphate + 237 GDP + 11 tRNA(Val), cytoplasmic + 14 tRNA(Ile), cytoplasmic + 6 tRNA(Leu), cytoplasmic + tRNA(Trp), cytoplasmic + 3 tRNA(Met), cytoplasmic + 4 tRNA(His), cytoplasmic + 2 tRNA(Tyr), cytoplasmic + 7 tRNA(Ala), cytoplasmic + 5 tRNA(Asn), cytoplasmic + 6 tRNA(Gln), cytoplasmic + 4 tRNA(Gly), cytoplasmic + 15 tRNA(Lys), cytoplasmic + tRNA(Phe), cytoplasmic + 5 tRNA(Pro), cytoplasmic + 5 tRNA(Ser), cytoplasmic + 10 tRNA(Thr), cytoplasmic + 3 tRNA(Asp), cytoplasmic + 6 s_1583 + 10 s_1591 + KLMA 60313 peptide  (cytoplasm)

17072. r_KLMA_60396_peptide_translation
   1367 ATP + 2734 H2O + 1367 GTP + 42 Val-tRNA(Val) + 31 Ile-tRNA(Ile) + 48 Leu-tRNA(Leu) + 3 Trp-tRNA(Trp) + 13 Met-tRNA(Met) + 5 Cys-tRNA(Cys) + 8 His-tRNA(His) + 11 Tyr-tRNA(Tyr) + 52 Ala-tRNA(Ala) + 27 Asn-tRNA(Asn) + 20 Gln-tRNA(Gln) + 36 Gly-tRNA(Gly) + 77 Lys-tRNA(Lys) + 27 Phe-tRNA(Phe) + 21 Pro-tRNA(Pro) + 50 Ser-tRNA(Ser) + 29 Thr-tRNA(Thr) + 41 Asp-tRNA(Asp) + 52 s_0428 + 90 s_0748 → 2734 H+ + 1367 ADP + 2734 phosphate + 1367 GDP + 42 tRNA(Val), cytoplasmic + 31 tRNA(Ile), cytoplasmic + 48 tRNA(Leu), cytoplasmic + 3 tRNA(Trp), cytoplasmic + 13 tRNA(Met), cytoplasmic + 5 tRNA(Cys), cytoplasmic + 8 tRNA(His), cytoplasmic + 11 tRNA(Tyr), cytoplasmic + 52 tRNA(Ala), cytoplasmic + 27 tRNA(Asn), cytoplasmic + 20 tRNA(Gln), cytoplasmic + 36 tRNA(Gly), cytoplasmic + 77 tRNA(Lys), cytoplasmic + 27 tRNA(Phe), cytoplasmic + 21 tRNA(Pro), cytoplasmic + 50 tRNA(Ser), cytoplasmic + 29 tRNA(Thr), cytoplasmic + 41 tRNA(Asp), cytoplasmic + 52 s_1583 + 90 s_1591 + KLMA 60396 peptide  (cytoplasm)

17073. r_KLMA_60407_peptide_translation
   533 ATP + 1066 H2O + 533 GTP + 16 Val-tRNA(Val) + 19 Ile-tRNA(Ile) + 27 Leu-tRNA(Leu) + 3 Trp-tRNA(Trp) + 7 Met-tRNA(Met) + 5 His-tRNA(His) + 15 Tyr-tRNA(Tyr) + 20 Ala-tRNA(Ala) + 21 Asn-tRNA(Asn) + 8 Gln-tRNA(Gln) + 18 Gly-tRNA(Gly) + 17 Lys-tRNA(Lys) + 7 Phe-tRNA(Phe) + 10 Pro-tRNA(Pro) + 18 Ser-tRNA(Ser) + 12 Thr-tRNA(Thr) + 18 Asp-tRNA(Asp) + 10 s_0428 + 15 s_0748 → 1066 H+ + 533 ADP + 1066 phosphate + 533 GDP + 16 tRNA(Val), cytoplasmic + 19 tRNA(Ile), cytoplasmic + 27 tRNA(Leu), cytoplasmic + 3 tRNA(Trp), cytoplasmic + 7 tRNA(Met), cytoplasmic + 5 tRNA(His), cytoplasmic + 15 tRNA(Tyr), cytoplasmic + 20 tRNA(Ala), cytoplasmic + 21 tRNA(Asn), cytoplasmic + 8 tRNA(Gln), cytoplasmic + 18 tRNA(Gly), cytoplasmic + 17 tRNA(Lys), cytoplasmic + 7 tRNA(Phe), cytoplasmic + 10 tRNA(Pro), cytoplasmic + 18 tRNA(Ser), cytoplasmic + 12 tRNA(Thr), cytoplasmic + 18 tRNA(Asp), cytoplasmic + 10 s_1583 + 15 s_1591 + KLMA 60407 peptide  (cytoplasm)

17074. r_KLMA_60411_peptide_translation
   533 ATP + 1066 H2O + 533 GTP + 14 Val-tRNA(Val) + 15 Ile-tRNA(Ile) + 38 Leu-tRNA(Leu) + 2 Trp-tRNA(Trp) + 6 Met-tRNA(Met) + 2 Cys-tRNA(Cys) + 3 His-tRNA(His) + 14 Tyr-tRNA(Tyr) + 16 Ala-tRNA(Ala) + 12 Asn-tRNA(Asn) + 9 Gln-tRNA(Gln) + 9 Gly-tRNA(Gly) + 24 Lys-tRNA(Lys) + 15 Phe-tRNA(Phe) + 7 Pro-tRNA(Pro) + 24 Ser-tRNA(Ser) + 11 Thr-tRNA(Thr) + 14 Asp-tRNA(Asp) + 4 s_0428 + 27 s_0748 → 1066 H+ + 533 ADP + 1066 phosphate + 533 GDP + 14 tRNA(Val), cytoplasmic + 15 tRNA(Ile), cytoplasmic + 38 tRNA(Leu), cytoplasmic + 2 tRNA(Trp), cytoplasmic + 6 tRNA(Met), cytoplasmic + 2 tRNA(Cys), cytoplasmic + 3 tRNA(His), cytoplasmic + 14 tRNA(Tyr), cytoplasmic + 16 tRNA(Ala), cytoplasmic + 12 tRNA(Asn), cytoplasmic + 9 tRNA(Gln), cytoplasmic + 9 tRNA(Gly), cytoplasmic + 24 tRNA(Lys), cytoplasmic + 15 tRNA(Phe), cytoplasmic + 7 tRNA(Pro), cytoplasmic + 24 tRNA(Ser), cytoplasmic + 11 tRNA(Thr), cytoplasmic + 14 tRNA(Asp), cytoplasmic + 4 s_1583 + 27 s_1591 + KLMA 60411 peptide  (cytoplasm)

17075. r_KLMA_60430_peptide_translation
   1017 ATP + 2034 H2O + 1017 GTP + 32 Val-tRNA(Val) + 28 Ile-tRNA(Ile) + 68 Leu-tRNA(Leu) + 2 Trp-tRNA(Trp) + 12 Met-tRNA(Met) + 4 Cys-tRNA(Cys) + 16 His-tRNA(His) + 26 Tyr-tRNA(Tyr) + 23 Ala-tRNA(Ala) + 25 Asn-tRNA(Asn) + 23 Gln-tRNA(Gln) + 12 Gly-tRNA(Gly) + 39 Lys-tRNA(Lys) + 17 Phe-tRNA(Phe) + 15 Pro-tRNA(Pro) + 45 Ser-tRNA(Ser) + 28 Thr-tRNA(Thr) + 41 Asp-tRNA(Asp) + 21 s_0428 + 31 s_0748 → 2034 H+ + 1017 ADP + 2034 phosphate + 1017 GDP + 32 tRNA(Val), cytoplasmic + 28 tRNA(Ile), cytoplasmic + 68 tRNA(Leu), cytoplasmic + 2 tRNA(Trp), cytoplasmic + 12 tRNA(Met), cytoplasmic + 4 tRNA(Cys), cytoplasmic + 16 tRNA(His), cytoplasmic + 26 tRNA(Tyr), cytoplasmic + 23 tRNA(Ala), cytoplasmic + 25 tRNA(Asn), cytoplasmic + 23 tRNA(Gln), cytoplasmic + 12 tRNA(Gly), cytoplasmic + 39 tRNA(Lys), cytoplasmic + 17 tRNA(Phe), cytoplasmic + 15 tRNA(Pro), cytoplasmic + 45 tRNA(Ser), cytoplasmic + 28 tRNA(Thr), cytoplasmic + 41 tRNA(Asp), cytoplasmic + 21 s_1583 + 31 s_1591 + KLMA 60430 peptide  (cytoplasm)

17076. r_KLMA_60438_peptide_translation
   457 ATP + 914 H2O + 457 GTP + 21 Val-tRNA(Val) + 20 Ile-tRNA(Ile) + 14 Leu-tRNA(Leu) + Trp-tRNA(Trp) + 5 Met-tRNA(Met) + Cys-tRNA(Cys) + 3 His-tRNA(His) + 4 Tyr-tRNA(Tyr) + 25 Ala-tRNA(Ala) + 13 Asn-tRNA(Asn) + 11 Gln-tRNA(Gln) + 10 Gly-tRNA(Gly) + 16 Lys-tRNA(Lys) + 6 Phe-tRNA(Phe) + 8 Pro-tRNA(Pro) + 10 Ser-tRNA(Ser) + 13 Thr-tRNA(Thr) + 10 Asp-tRNA(Asp) + 16 s_0428 + 21 s_0748 → 914 H+ + 457 ADP + 914 phosphate + 457 GDP + 21 tRNA(Val), cytoplasmic + 20 tRNA(Ile), cytoplasmic + 14 tRNA(Leu), cytoplasmic + tRNA(Trp), cytoplasmic + 5 tRNA(Met), cytoplasmic + tRNA(Cys), cytoplasmic + 3 tRNA(His), cytoplasmic + 4 tRNA(Tyr), cytoplasmic + 25 tRNA(Ala), cytoplasmic + 13 tRNA(Asn), cytoplasmic + 11 tRNA(Gln), cytoplasmic + 10 tRNA(Gly), cytoplasmic + 16 tRNA(Lys), cytoplasmic + 6 tRNA(Phe), cytoplasmic + 8 tRNA(Pro), cytoplasmic + 10 tRNA(Ser), cytoplasmic + 13 tRNA(Thr), cytoplasmic + 10 tRNA(Asp), cytoplasmic + 16 s_1583 + 21 s_1591 + KLMA 60438 peptide  (cytoplasm)

17077. r_KLMA_60491_peptide_translation
   211 ATP + 422 H2O + 211 GTP + 6 Val-tRNA(Val) + 3 Ile-tRNA(Ile) + 9 Leu-tRNA(Leu) + Trp-tRNA(Trp) + 3 Met-tRNA(Met) + His-tRNA(His) + Tyr-tRNA(Tyr) + 27 Ala-tRNA(Ala) + 2 Asn-tRNA(Asn) + 9 Gly-tRNA(Gly) + 5 Lys-tRNA(Lys) + 4 Phe-tRNA(Phe) + 2 Pro-tRNA(Pro) + 8 Ser-tRNA(Ser) + 3 Thr-tRNA(Thr) + 10 Asp-tRNA(Asp) + 11 s_0748 → 422 H+ + 211 ADP + 422 phosphate + 211 GDP + 6 tRNA(Val), cytoplasmic + 3 tRNA(Ile), cytoplasmic + 9 tRNA(Leu), cytoplasmic + tRNA(Trp), cytoplasmic + 3 tRNA(Met), cytoplasmic + tRNA(His), cytoplasmic + tRNA(Tyr), cytoplasmic + 27 tRNA(Ala), cytoplasmic + 2 tRNA(Asn), cytoplasmic + 9 tRNA(Gly), cytoplasmic + 5 tRNA(Lys), cytoplasmic + 4 tRNA(Phe), cytoplasmic + 2 tRNA(Pro), cytoplasmic + 8 tRNA(Ser), cytoplasmic + 3 tRNA(Thr), cytoplasmic + 10 tRNA(Asp), cytoplasmic + 11 s_1591 + KLMA 60491 peptide  (cytoplasm)

17078. r_KLMA_60504_peptide_translation
   243 ATP + 486 H2O + 243 GTP + 7 Val-tRNA(Val) + 6 Ile-tRNA(Ile) + 13 Leu-tRNA(Leu) + 2 Met-tRNA(Met) + 4 Tyr-tRNA(Tyr) + 12 Ala-tRNA(Ala) + 4 Asn-tRNA(Asn) + 11 Gln-tRNA(Gln) + 2 Gly-tRNA(Gly) + 21 Lys-tRNA(Lys) + 2 Phe-tRNA(Phe) + 4 Pro-tRNA(Pro) + 5 Ser-tRNA(Ser) + 6 Thr-tRNA(Thr) + Asp-tRNA(Asp) + 12 s_0428 + 9 s_0748 → 486 H+ + 243 ADP + 486 phosphate + 243 GDP + 7 tRNA(Val), cytoplasmic + 6 tRNA(Ile), cytoplasmic + 13 tRNA(Leu), cytoplasmic + 2 tRNA(Met), cytoplasmic + 4 tRNA(Tyr), cytoplasmic + 12 tRNA(Ala), cytoplasmic + 4 tRNA(Asn), cytoplasmic + 11 tRNA(Gln), cytoplasmic + 2 tRNA(Gly), cytoplasmic + 21 tRNA(Lys), cytoplasmic + 2 tRNA(Phe), cytoplasmic + 4 tRNA(Pro), cytoplasmic + 5 tRNA(Ser), cytoplasmic + 6 tRNA(Thr), cytoplasmic + tRNA(Asp), cytoplasmic + 12 s_1583 + 9 s_1591 + KLMA 60504 peptide  (cytoplasm)

17079. r_KLMA_60532_peptide_translation
   401 ATP + 802 H2O + 401 GTP + 21 Val-tRNA(Val) + 5 Ile-tRNA(Ile) + 19 Leu-tRNA(Leu) + Trp-tRNA(Trp) + 3 Met-tRNA(Met) + 5 His-tRNA(His) + 10 Tyr-tRNA(Tyr) + 22 Ala-tRNA(Ala) + 5 Asn-tRNA(Asn) + 2 Gln-tRNA(Gln) + 14 Gly-tRNA(Gly) + 28 Lys-tRNA(Lys) + 8 Phe-tRNA(Phe) + 8 Pro-tRNA(Pro) + 12 Ser-tRNA(Ser) + 6 Thr-tRNA(Thr) + 4 Asp-tRNA(Asp) + 16 s_0428 + 11 s_0748 → 802 H+ + 401 ADP + 802 phosphate + 401 GDP + 21 tRNA(Val), cytoplasmic + 5 tRNA(Ile), cytoplasmic + 19 tRNA(Leu), cytoplasmic + tRNA(Trp), cytoplasmic + 3 tRNA(Met), cytoplasmic + 5 tRNA(His), cytoplasmic + 10 tRNA(Tyr), cytoplasmic + 22 tRNA(Ala), cytoplasmic + 5 tRNA(Asn), cytoplasmic + 2 tRNA(Gln), cytoplasmic + 14 tRNA(Gly), cytoplasmic + 28 tRNA(Lys), cytoplasmic + 8 tRNA(Phe), cytoplasmic + 8 tRNA(Pro), cytoplasmic + 12 tRNA(Ser), cytoplasmic + 6 tRNA(Thr), cytoplasmic + 4 tRNA(Asp), cytoplasmic + 16 s_1583 + 11 s_1591 + KLMA 60532 peptide  (cytoplasm)

17080. r_KLMA_60540_peptide_translation
   385 ATP + 770 H2O + 385 GTP + 27 Val-tRNA(Val) + 18 Ile-tRNA(Ile) + 10 Leu-tRNA(Leu) + 2 Met-tRNA(Met) + Cys-tRNA(Cys) + 4 His-tRNA(His) + 6 Tyr-tRNA(Tyr) + 6 Ala-tRNA(Ala) + 12 Asn-tRNA(Asn) + 8 Gln-tRNA(Gln) + 12 Gly-tRNA(Gly) + 20 Lys-tRNA(Lys) + 6 Phe-tRNA(Phe) + 4 Pro-tRNA(Pro) + 9 Ser-tRNA(Ser) + 13 Thr-tRNA(Thr) + 10 Asp-tRNA(Asp) + 12 s_0428 + 12 s_0748 → 770 H+ + 385 ADP + 770 phosphate + 385 GDP + 27 tRNA(Val), cytoplasmic + 18 tRNA(Ile), cytoplasmic + 10 tRNA(Leu), cytoplasmic + 2 tRNA(Met), cytoplasmic + tRNA(Cys), cytoplasmic + 4 tRNA(His), cytoplasmic + 6 tRNA(Tyr), cytoplasmic + 6 tRNA(Ala), cytoplasmic + 12 tRNA(Asn), cytoplasmic + 8 tRNA(Gln), cytoplasmic + 12 tRNA(Gly), cytoplasmic + 20 tRNA(Lys), cytoplasmic + 6 tRNA(Phe), cytoplasmic + 4 tRNA(Pro), cytoplasmic + 9 tRNA(Ser), cytoplasmic + 13 tRNA(Thr), cytoplasmic + 10 tRNA(Asp), cytoplasmic + 12 s_1583 + 12 s_1591 + KLMA 60540 peptide  (cytoplasm)

17081. r_KLMA_70037_peptide_translation
   443 ATP + 886 H2O + 443 GTP + 12 Val-tRNA(Val) + 13 Ile-tRNA(Ile) + 15 Leu-tRNA(Leu) + 2 Trp-tRNA(Trp) + 6 Met-tRNA(Met) + 3 Cys-tRNA(Cys) + 5 His-tRNA(His) + 9 Tyr-tRNA(Tyr) + 19 Ala-tRNA(Ala) + 9 Asn-tRNA(Asn) + 7 Gln-tRNA(Gln) + 13 Gly-tRNA(Gly) + 24 Lys-tRNA(Lys) + 10 Phe-tRNA(Phe) + 10 Pro-tRNA(Pro) + 11 Ser-tRNA(Ser) + 8 Thr-tRNA(Thr) + 10 Asp-tRNA(Asp) + 22 s_0428 + 13 s_0748 → 886 H+ + 443 ADP + 886 phosphate + 443 GDP + 12 tRNA(Val), cytoplasmic + 13 tRNA(Ile), cytoplasmic + 15 tRNA(Leu), cytoplasmic + 2 tRNA(Trp), cytoplasmic + 6 tRNA(Met), cytoplasmic + 3 tRNA(Cys), cytoplasmic + 5 tRNA(His), cytoplasmic + 9 tRNA(Tyr), cytoplasmic + 19 tRNA(Ala), cytoplasmic + 9 tRNA(Asn), cytoplasmic + 7 tRNA(Gln), cytoplasmic + 13 tRNA(Gly), cytoplasmic + 24 tRNA(Lys), cytoplasmic + 10 tRNA(Phe), cytoplasmic + 10 tRNA(Pro), cytoplasmic + 11 tRNA(Ser), cytoplasmic + 8 tRNA(Thr), cytoplasmic + 10 tRNA(Asp), cytoplasmic + 22 s_1583 + 13 s_1591 + KLMA 70037 peptide  (cytoplasm)